Exchange in Streptomyces coelicolor A3(2)
Subsystem of model (kaist-sbml/gem), a genome-scale metabolic model of Streptomyces coelicolor A3(2). It holds 216 reactions.

reaction | equation | compartment | EC | gene rule | PMID
Biomass_SCO: S. coelicolor biomass objective function - with 75.7 GAM estimate | 0.004952 Chloride + 0.18569 potassium + 0.22152 L-Valine + 0.030136 two disacharide linked murein units, tetrapeptide corsslinked tetrapeptide (A2pm->D-ala) (middle of chain) + 0.008253 magnesium + 0.0002 1,2-dihexadec-9-enoyl-sn-glycerol 3-phosphate + 0.18599 L-Aspartate + 0.10195 L-Arginine + 4.2e-05 1,2-dipentadecanoyl-sn-glycerol 3-phosphate + 0.24831 L-Isoleucine + 0.000796 Triacylglycerol (triisotetradecanoyl, iso-C14:0) + 0.000364 Triacylglycerol (tritetradecanoyl, n-C14:0) + 0.00416 Triacylglycerol (trihexadecanoyl, n-C16:0) + 0.00097 cardiolipin (ante-isotetraheptadecanoyl, ante-iso-C17:0) + 0.005085 S-Adenosyl-L-methionine + 0.00274 NADPH + 0.016297 dATP + 0.26691 L-Threonine + 0.000349 phosphatidylethanolamine (ditetradecanoyl, n-C14:0) + 0.004185 mycothiol (reduced) + 0.003536 glycerol teichoic acid (n=25), unlinked, D-ala substituted + 0.000425 1,2-diisopentadecanoyl-sn-glycerol 3-phosphate + 0.003536 glycerol teichoic acid (n=25), unlinked, glucose substituted + 0.000735 1,2-diante-isopentadecanoyl-sn-glycerol 3-phosphate + 0.003306 Protoheme + 0.002744 NADP+ + 0.00481 Thiamine diphosphate + 0.00031 phosphatidylinositol (dihexadecanoyl, n-C16:0) + 0.00266 CoA + 0.000314 1,2-diisoheptadecanoyl-sn-glycerol 3-phosphate + 0.003062 NADH + 0.21339 L-Serine + 0.002236 Siroheme + 0.004614 Triacylglycerol (triisohexadecanoyl, iso-C16:0) + 0.003472 phosphatidylethanolamine (diante-isoheptadecanoyl, ante-iso-C17:0) + 0.002592 FAD + 6.8e-05 1,2-ditetradecanoyl-sn-glycerol 3-phosphate + 0.004431 5-Methyltetrahydrofolate + 0.013699 Spermidine + 0.010787 lipoate (protein bound) + 0.000213 cardiolipin (isotetratetradecanoyl, iso-C14:0) + 0.008349 Biotin + 0.07991 L-Histidine + 0.00235 molybdopterin guanine dinucleotide + 0.03275 L-Tryptophan + 0.55317 Glycine + 0.019494 1,5-Diaminopentane + 0.001238 cardiolipin (isotetrahexadecanoyl, iso-C16:0) + 0.000764 phosphatidylethanolamine (diisotetradecanoyl, iso-C14:0) + 0.00446 5,10-Methylenetetrahydrofolate + 0.000149 1,2-diisotetradecanoyl-sn-glycerol 3-phosphate + 0.004433 phosphatidylethanolamine (diisohexadecanoyl, iso-C16:0) + 0.004581 5,6,7,8-Tetrahydrofolate + 0.001616 phosphatidylethanolamine (diisoheptadecanoyl, iso-C17:0) + 0.003997 phosphatidylethanolamine (dihexadecanoyl, n-C16:0) + 2.4e-05 Co2+ + 0.000227 Triacylglycerol (tripentadecanoyl, n-C15:0) + 0.000218 phosphatidylethanolamine (dipentadecanoyl, n-C15:0) + 0.012379 Ammonium + 0.004309 10-Formyltetrahydrofolate + 0.001282 bis-molybdopterin guanine dinucleotide + 0.000269 phosphatidylinositol (diante-isoheptadecanoyl, ante-iso-C17:0) + 0.016297 dGTP + 0.1418 L-Glutamine + 0.18343 L-Asparagine + 75.8105 ATP + 0.001055 cardiolipin (ante-isotetrapentadecanoyl, ante-iso-C15:0) + 0.60978 L-Alanine + 0.13981 L-Leucine + 0.083227 UDP-N-acetyl-D-glucosamine + 0.003778 phosphatidylethanolamine (diante-isopentadecanoyl, ante-iso-C15:0) + 0.003536 glycerol teichoic acid (n=25), unlinked, unsubstituted + 0.17554 UTP + 0.002198 Undecaprenyl diphosphate + 0.001068 Triacylglycerol (trihexadec-9-enoyl, n-C16:1) + 0.004126 Sulfate + 0.25085 L-Glutamate + 0.006388 Fe2+ + 0.0708 L-Lysine + 0.02984 two linked disacharide tetrapeptide murein units (uncrosslinked, middle of chain) + 0.042326 dCTP + 0.001026 phosphatidylethanolamine (dihexadec-9enoyl, n-C16:1) + 0.002273 Triacylglycerol (triisopentadecanoyl, iso-C15:0) + 0.008287 Pyridoxal 5'-phosphate + 0.000863 1,2-diisohexadecanoyl-sn-glycerol 3-phosphate + 0.000125 phosphatidylinositol (diisoheptadecanoyl, iso-C17:0) + 0.00061 cardiolipin (isotetrapentadecanoyl, iso-C15:0) + 0.06539 L-Tyrosine + 0.166453 UDPgalactose + 0.000307 nickel + 0.000676 1,2-diante-isoheptadecanoyl-sn-glycerol 3-phosphate + 0.007428 Fe3+ + 0.13521 L-Phenylalanine + 0.000778 1,2-dihexadecanoyl-sn-glycerol 3-phosphate + 0.002387 Heme A + 1.7e-05 phosphatidylinositol (dipentadecanoyl, n-C15:0) + 0.000344 phosphatidylinositol (diisohexadecanoyl, iso-C16:0) + 0.001116 cardiolipin (tetrahexadecanoyl, n-C16:0) + 0.003066 NAD+ + 0.003933 Triacylglycerol (triante-isopentadecanoyl, ante-iso-C15:0) + 0.005397 Riboflavin + 0.154187 Glycogen + 0.022527 Putrescine + 7e-06 Molybdate + 0.001286 Adenosylcobalamin + 0.000287 cardiolipin (tetrahexadec-9-enoyl, n-C16:1) + 0.12059 L-Methionine + 0.000169 phosphatidylinositol (diisopentadecanoyl, iso-C15:0) + 0.10035 GTP + 0.37332 L-Proline + 0.00258 Menaquinol 9 + 0.08069 L-Cysteine + 0.000674 Cu2+ + 5.9e-05 phosphatidylinositol (diisotetradecanoyl, iso-C14:0) + 0.001682 Triacylglycerol (triisoheptadecanoyl, iso-C17:0) + 0.002427 Heme O + 0.13226 CTP + 0.003614 Triacylglycerol (triante-isoheptadecanoyl, ante-iso-C17:0) + 0.087643 Trehalose + 0.002184 phosphatidylethanolamine (diisopentadecanoyl, iso-C15:0) + 0.011698 [2Fe-2S] iron-sulfur cluster + 0.000324 Zinc + 0.042326 dTTP + 0.000658 Mn2+ + 2.7e-05 phosphatidylinositol (ditetradecanoyl, n-C14:0) + 0.000451 cardiolipin (isotetraheptadecanoyl, iso-C17:0) + 6.1e-05 cardiolipin (tetrapentadecanoyl, n-C15:0) + 8e-05 phosphatidylinositol (dihexadec-9enoyl, n-C16:1) + 0.005849 [4Fe-4S] iron-sulfur cluster + 9.8e-05 cardiolipin (tetratetradecanoyl, n-C14:0) + 0.009842 Spermine + 0.000293 phosphatidylinositol (diante-isopentadecanoyl, ante-iso-C15:0) + 0.004952 Calcium + 71.6244 H2O -> 76.5855 H+ + 0.635847 Diphosphate + 75.7 ADP + 75.7 Phosphate + 0.24968 UDP | cytoplasm | - | - | -
Boundary reactions, cytoplasm, leaves the system: 2-(Hydroxymethyl)phenol; p-Cresol; 5'-deoxyribose; Aminoacetaldehyde; E-3-carboxy-2-pentenedioate 6-methyl ester; Actinorhodin; S-Adenosyl-4-methylthio-2-oxobutanoate; Dialuric acid; L-ectoine; germicidin A; germicidin B; germicidin C; germicidin D; mycothiol (reduced); undecylprodigiosin.
Boundary reactions, extracellular, leaves the system: 1,4-alpha-D-glucan; 1,5-Diaminopentane; 1-alpha-D-Galactosyl-myo-inositol; 2',3'-Cyclic AMP; 2',3'-Cyclic CMP; 2',3'-Cyclic GMP; 2',3'-Cyclic UMP; meso-2,6-Diaminoheptanedioate; 2-Dehydro-3-deoxy-D-gluconate; 3'-AMP; 3'-cmp; 3'-GMP; 3'-UMP; 4-Aminobutanoate; 5-Dehydro-D-gluconate; 5-Methylthio-D-ribose; D-Arabinitol; Acetate; Acetaldehyde; N-Acetyl-D-glucosamine; O-Acetyl-L-serine; Adenine; Adenosine; Agmatine; 2-Oxoglutarate; D-Alanyl-D-alanine; beta-Alanine; D-Alanine; L-Alanine; Allantoin; AMP; L-Arabinose; L-Arginine; L-Asparagine; arsenite; L-Aspartate; (R)-3-Hydroxybutanoate; Biotin; Cobinamide; Cob(I)alamin; Cadmium; calcium-dependent antibiotics 2b; Cellobiose; Choline; N,N'-diacetylchitobiose; Citrate; CMP; Coelichelin (unloaded); Cytosine; Cu+; L-Cysteine; Cytidine; Deoxyadenosine; dAMP; dCMP; Deoxycytidine; Ferrioxamine B (unloaded); Ferrioxamine E (unloaded); dGMP; Deoxyguanosine; Dihydroxyacetone; dIMP; Deoxyinosine; Deoxyribose; dTMP; dUMP; Deoxyuridine; Epimelibiose; Ethanolamine; Ethanol; Formaldehyde; Ferricoelichelin; Ferrioxamine B; Ferrioxamine E; Formate; D-Fructose; Fumarate; sn-Glycero-3-phosphocholine; sn-Glycero-3-phosphoethanolamine; Glycerophosphoglycerol; sn-Glycero-3-phospho-1-inositol; Glycerophosphoserine; gamma-actinorhodin; D-Galactose; D-Galactonate; Galactosylglycerol; D-Gluconate; D-Glucarate; L-Glutamine; L-Glutamate; Glycine; D-Glyceraldehyde; Glycine betaine; Glycerol; Glycerol 3-phosphate; Glycolate; (R)-Glycerate; GMP; Guanosine; Guanine; Hydrogen peroxide; Hydrogen sulfide; L-Histidine; L-Homoserine; L-Idonate; L-Isoleucine; IMP; Indole; myo-Inositol; Inosine; D-Lactate; L-Lactate; L-alanine-D-glutamate; Lactose; L-Leucine; Lipoate; L-Lysine; L-Lyxose; L-Malate; Maltose; Maltoheptaose; Maltohexaose; Maltopentaose; Maltotriose; Maltotetraose; D-Mannose; Melibiose; Melibiitol; Methanol; L-Methionine; D-Mannitol; Nitrous oxide; Nicotinate; NMN; Nitric oxide; Nitrite; Nitrate; Ornithine; Orotate; Phenylacetaldehyde; L-Phenylalanine; (R)-Pantothenate; Propionate (n-C3:0); L-Proline; Putrescine; Pyridoxamine; Pyridoxal; Pyridoxine; Pyruvate; Raffinose.
Boundary reactions, extracellular, leaves the system: D-Ribose; L-Rhamnose; Salicin; D-Sorbitol; L-Serine; Shikimate; Spermidine; Succinate; D-tartrate; Taurine; Thiamin; L-Threonine; Thymine; Thymidine; Trehalose; L-Tryptophan; L-Tyrosine; UMP; Uracil; Urea; Uridine; L-Valine; Vanillate; Xanthine; Xanthosine 5'-phosphate; Xanthosine; D-Xylose; Xylitol.
Boundary reactions, extracellular, both ways: Calcium; Chloride; CO2; Co2+; Cu2+; Fe2+; Fe3+; D-Glucose; H+; H2O; potassium; magnesium; Mn2+; Molybdate; Sodium; Ammonium; nickel; O2; Phosphate; Sulfate; tungstate; Zinc.